A KEGG organism pathway
Organism: Rhodococcus sp. DK17 (Prokaryotes > Bacteria > Actinomycetota > Rhodococcus)
Genes are placed on KEGG's reference pathway by orthology. The organism may not use every step.
Only part of this genome's gene assignments is listed here.

Interactions and regulation (reference wiring, genes placed by orthology)
* D-Glucose is linked to PST05_07935 [crr] (relation type not given).
* PST05_07935 [crr] is linked to D-Glucose 6-phosphate (relation type not given).
* pfkB is linked to beta-D-Fructose 1,6-bisphosphate (relation type not given).
* Maltose/D-Glucose is linked to PST05_07935 [crr] (relation type not given).
* PST05_07935 [crr] is linked to Maltose 6'-phosphate/D-Glucose 6-phosphate (relation type not given).
* Arbutin/Salicin/Cellobiose is linked to PST05_07935 [crr] (relation type not given).
* PST05_07935 [crr] is linked to Arbutin 6-phosphate/Salicin 6-phosphate/6-Phospho-beta-D-glucosyl-(1,4)-D-glucose (relation type not given).
* alpha,alpha-Trehalose is linked to PST05_07935 [crr] (relation type not given).
* PST05_07935 [crr] is linked to alpha,alpha'-Trehalose 6-phosphate (relation type not given).
* N-Acetylmuramate is linked to PST05_07935 [crr] (relation type not given).
* PST05_07935 [crr] is linked to N-Acetylmuramic acid 6-phosphate (relation type not given).

Genes
* pfkB (PST05_34490): 1-phosphofructokinase [K00882; EC 2.7.1.56]
* PST05_07935: PTS glucose transporter subunit IIA [K02777; EC 2.7.1.-]
* ptsP (PST05_07915): phosphoenolpyruvate-protein phosphotransferase (PTS system enzyme I) [K08483; EC 2.7.3.9]
* ptsP (PST05_34500): phosphoenolpyruvate-protein phosphotransferase (PTS system enzyme I) [K08483; EC 2.7.3.9]

This pathway is Phosphotransferase system (PTS) - Rhodococcus sp. DK17.
KEGG pathway rhdk02060
Class: Environmental Information Processing > Membrane transport
